One subsystem of Gut microbiome atlas model msp_0744, a genome-scale metabolic model of Acidaminococcus sp. CAG:542 (metagenomic species pangenome msp_0744): 4 reactions.
The model file names no subsystems; reactions are grouped by the subsystem or pathway that their identifiers have in BiGG, VMH, KEGG or MetaCyc, so a group may be only a fragment of its pathway.

1. 3'-Phospho-5'-adenylyl sulfate 3'(2')-phosphohydrolase, EC 3.1.3.7
   H2O + 3-phosphoadenylylsulfate -> Phosphate + H+ + APS  (cytosol)

2. Sulfur:oxygen oxidoreductase, EC 1.13.11.18
   H2O + O2 + S -> H+ + Sulfite  (cytosol)

3. Sulfite:oxygen oxidoreductase, EC 1.8.3.1
   H2O + O2 + Sulfite -> H2O2 + Sulfate + H+  (cytosol)

4. hydrogen-sulfide:NADP+ oxidoreductase, EC 1.8.1.2, 1.8.2.2
   3 NADPH + 4 H+ + Sulfite -> 3 H2O + 3 NADP + H2S  (cytosol)

Subsystem: Sulfur metabolism